TBhypo680 (joshamilton/Hamilton_acI_2017), a genome-scale metabolic model of an organism or community that the file does not name: subsystems with one or two reactions
The model file names no subsystems; reactions are grouped by the subsystem or pathway that their identifiers have in BiGG, VMH, KEGG or MetaCyc, so a group may be only a fragment of its pathway.

- Xylose <-> D-Lyxulose in the cytosol. D-Xylose ketol-isomerase (EC 5.3.1.5), encoded by TBhypo680_CDS_2015.
- D-Lyxulose <-> D-Xylulose5-phosphate in the cytosol. ATP:D-xylulose 5-phosphotransferase (EC 2.7.1.17), encoded by TBhypo680_CDS_1730.
Subsystem: Pentose and glucuronate interconversions

- Crotonyl-CoA -> Butyryl-CoA in the cytosol. Butanoyl-CoA:(acceptor) 2,3-oxidoreductase (EC 1.3.1.44, 1.3.8.1), encoded by TBhypo680_CDS_2503.
Subsystem: Lysine degradation

- L-Phenylalanine -> Phenethylamine in the cytosol. L-Phenylalanine carboxy-lyase (EC 4.1.1.28, 4.1.1.53), encoded by TBhypo680_CDS_1830.
- L-Phenylalanine <-> Phenylpyruvate in the cytosol. L-Phenylalanine:2-oxoglutarate aminotransferase (EC 2.6.1.1, 2.6.1.5, 2.6.1.57), encoded by TBhypo680_CDS_2370 and unknown gene.
Subsystem: Phenylalanine metabolism

- Pyruvate + Glyceraldehyde3-phosphate -> 1-deoxy-D-xylulose5-phosphate in the cytosol. 1-Deoxy-D-xylulose-5-phosphate pyruvate-lyase (carboxylating) (EC 2.2.1.7), encoded by TBhypo680_CDS_2578.
- Thiamine phosphate <-> TPP in the cytosol. ATP:thiamin-phosphate phosphotransferase (EC 2.7.4.16), encoded by TBhypo680_CDS_1561.
Subsystem: Thiamine metabolism

- D-glucose-6-phosphate <-> 6-phospho-D-glucono-1-5-lactone in the cytosol. D-Glucose-6-phosphate:NADP+ 1-oxoreductase (EC 1.1.1.363, 1.1.1.49), encoded by TBhypo680_CDS_1665.
Subsystem: pentose phosphate pathway (oxidative branch) I

- D-fructose-6-phosphate <-> D-fructose-1,6-bisphosphate in the cytosol. ATP:D-fructose-6-phosphate 1-phosphotransferase (EC 2.7.1.11), encoded by TBhypo680_CDS_1731.
- D-fructose-1,6-bisphosphate <-> Glycerone-phosphate + Glyceraldehyde3-phosphate in the cytosol. D-Fructose-1,6-bisphosphate D-glyceraldehyde-3-phosphate-lyase (EC 4.1.2.13), encoded by TBhypo680_CDS_1502 or TBhypo680_CDS_2291.
Subsystem: Methane metabolism

- GTP -> Formate + 7,8-Dihydroneopterin 3'-triphosphate in the cytosol. GTP 7,8-8,9-dihydrolase (EC 3.5.4.16), encoded by TBhypo680_CDS_2444.
Subsystem: superpathway of chorismate metabolism

- L-Alanine <-> D-Alanine in the cytosol. L-Alanine racemase (EC 5.1.1.1), encoded by TBhypo680_CDS_2158.
- 2 D-Alanine -> Ala-Ala in the cytosol. D-AlanineD-Alanine ligase (ADP-forming) (EC 6.3.2.4), encoded by TBhypo680_CDS_1568.
Subsystem: D-Alanine metabolism

- Inositol 4-phosphate -> L-Inositol in the cytosol. myo-Inositol 4-phosphate phosphahydrolase (EC 3.1.3.25), encoded by TBhypo680_CDS_1706.
- Inositol 1-phosphate -> L-Inositol in the cytosol. myo-Inositol 1-phosphate phosphahydrolase (EC 3.1.3.25), encoded by TBhypo680_CDS_1706.
Subsystem: Inositol phosphate metabolism

- Riboflavin <-> FMN in the cytosol. ATP:riboflavin 5'-phosphotransferase (EC 2.7.1.26), encoded by TBhypo680_CDS_2154 and TBhypo680_CDS_2154.
- ATP + FMN -> FAD in the cytosol. ATP:FMN adenylyltransferase (EC 2.7.7.2), encoded by TBhypo680_CDS_2154 and TBhypo680_CDS_2154.
Subsystem: Riboflavin metabolism

- beta-Alanine + Pantoate -> PAN in the cytosol. Pantoate beta alanine ligase AMP forming (EC 6.3.2.1), encoded by TBhypo680_CDS_2440.
Subsystem: beta-Alanine metabolism

- Acetoacetate -> Acetoacetyl-CoA in the cytosol. Acetoacetate:CoA ligase (AMP-forming) (EC 6.2.1.16), encoded by TBhypo680_CDS_2569 and unknown gene.
Subsystem: Butanoate metabolism

- Cys-Gly <-> Glycine + L-Cysteine in the cytosol. membrane alanyl aminopeptidase (EC 3.4.11.1, 3.4.11.2, 3.4.11.23), encoded by TBhypo680_CDS_1899 or TBhypo680_CDS_2191 or (TBhypo680_CDS_1346 or TBhypo680_CDS_1951).
Subsystem: Glutathione metabolism

- Glycerate <-> Tartronate semialdehyde in the cytosol. Glycerate NAD oxidoreductase (EC 1.1.1.60), encoded by TBhypo680_CDS_2558.
- Glycerate <-> Tartronate semialdehyde in the cytosol. Glycerate NADP oxidoreductase (EC 1.1.1.60), encoded by TBhypo680_CDS_2558.
Subsystem: Glyoxylate and dicarboxylate metabolism

- D-fructose-6-phosphate + Glyceraldehyde3-phosphate <-> D-Xylulose5-phosphate + D-Erythrose4-phosphate in the cytosol. D-Fructose 6-phosphate:D-glyceraldehyde-3-phosphate glycolaldehyde (EC 2.2.1.1), encoded by TBhypo680_CDS_1424 or TBhypo680_CDS_2283.
- Sedoheptulose 1,7-bisphosphate <-> Glycerone-phosphate + D-Erythrose4-phosphate in the cytosol. Sedoheptulose 1,7-bisphosphate D-glyceraldehyde-3-phosphate-lyase (EC 4.1.2.-, 4.1.2.13), encoded by TBhypo680_CDS_1502 or TBhypo680_CDS_2291.
Subsystem: Carbon fixation in photosynthetic organisms

- L-Tyrosine -> Tyramine in the cytosol. L-Tyrosine carboxy-lyase (EC 4.1.1.25, 4.1.1.28), encoded by TBhypo680_CDS_1830.
Subsystem: Tyrosine metabolism

- Sedoheptulose7-phosphate <-> Sedoheptulose 1,7-bisphosphate in the cytosol. ATP:Sedoheptulose 7-phosphate 1-phosphotransferase (EC 2.7.1.11), encoded by TBhypo680_CDS_1731.
Subsystem: sedoheptulose bisphosphate bypass

- L-Tryptophan -> Tryptamine in the cytosol. L-Tryptophan decarboxy-lyase (EC 4.1.1.105, 4.1.1.28), encoded by TBhypo680_CDS_1830.
- L-Tryptophan -> Pyruvate + indol in the cytosol. L-Tryotophan indole-lyase (deaminating) (EC 4.1.99.1), encoded by TBhypo680_CDS_2525.
Subsystem: Tryptophan metabolism

- ocdca -> strcoa in the cytosol. fatty-acid--CoA ligase (octadecanoate) (EC 6.2.1.3), encoded by TBhypo680_CDS_2569.
- Myristic acid -> Myristoyl-CoA in the cytosol. fatty-acid--CoA ligase (tetradecanoate) (EC 6.2.1.3), encoded by TBhypo680_CDS_2569.
Subsystem: long-chain fatty acid activation

- S-Dihydroorotate -> Orotate in the cytosol. dihydoorotic acid dehydrogenase (quinone8) (EC 1.3.3.1, 1.3.5.2), encoded by TBhypo680_CDS_2213 and TBhypo680_CDS_2212.
Subsystem: superpathway of histidine, purine, and pyrimidine biosynthesis

- ATP + Glucose-1-phosphate <-> ADPglucose in the cytosol. ATP:alpha-D-glucose-1-phosphate adenyltransferase (EC 2.7.7.27), encoded by TBhypo680_CDS_2069 and unknown gene.
- Maltose -> 2 D-Glucose in the cytosol. alpha-D-Glucoside glucohydrolase (EC 3.2.1.20), encoded by (TBhypo680_CDS_1915 or TBhypo680_CDS_2195) or TBhypo680_CDS_2183.
Subsystem: Starch and sucrose metabolism

- Succinate <-> Fumarate in the cytosol. succinate dehydrogenase (irreversible) (EC 1.3.5.1, 1.3.99.1), encoded by (TBhypo680_CDS_2335 and TBhypo680_CDS_2336) or TBhypo680_CDS_2336.
Subsystem: aerobic respiration I (cytochrome c)

- UDP-N-acetylglucosamine + Undecaprenylphosphate <-> UMP + Undecaprenyl diphospho N-acetyl-glucosamine in the cytosol. UDP-N-acetylglucosamine:undecaprenylphosphate N-acetylglucosamine -1-phosphate transferase (EC 2.7.8.33), encoded by TBhypo680_CDS_1624 or TBhypo680_CDS_1528.
Subsystem: enterobacterial common antigen biosynthesis

- Fumarate -> Succinate in the cytosol. Succinate:(acceptor) oxidoreductase (EC 1.3.99.1), encoded by TBhypo680_CDS_2335 and unknown gene and TBhypo680_CDS_2336.
Subsystem: Carbon fixation pathways in prokaryotes